# Metabolic pathways - Geomonas subterranea (part 7 of 7)
KEGG pathway gsub01100
Organism: Geomonas subterranea (Prokaryotes > Bacteria > Thermodesulfobacteriota > Geomonas)
Derived from the reference map by orthology, which does not show that the pathway is active here.

Further reactions:
* Biotin <=> Biotinyl-5'-AMP. ATP + Biotin <=> Diphosphate + Biotinyl-5'-AMP (R01074, EC 6.3.4.15). Catalysed by BirA family transcriptional regulator, biotin operon repressor / biotin---[acetyl-CoA-carboxylase] ligase: KP001_04650.
* Biotinyl-5'-AMP <=> Holo-[carboxylase]. Biotinyl-5'-AMP + Apo-[carboxylase] <=> AMP + Holo-[carboxylase] (R05145, EC 6.3.4.15). Catalysed by BirA family transcriptional regulator, biotin operon repressor / biotin---[acetyl-CoA-carboxylase] ligase: KP001_04650.
* HCO3- <=> CO2. HCO3- + H+ <=> CO2 + H2O (R10092, EC 4.2.1.1). Catalysed by carbonic anhydrase: KP001_03970, KP001_21625.
* alpha-Maltose 1-phosphate <=> Amylose. alpha-Maltose 1-phosphate + Amylose(n) <=> Orthophosphate + Amylose(n+2) (R09994, EC 2.4.99.16). Catalysed by starch synthase (maltosyl-transferring): KP001_16045.
* Starch <=> alpha-D-Glucose. Starch + H2O <=> D-Glucose + Starch (R01790, EC 3.2.1.3). Catalysed by glucoamylase: KP001_17110.
* Starch <=> Dextrin. Starch <=> Dextrin + Maltose (R02112, EC 3.2.1.1). Catalysed by maltose alpha-D-glucosyltransferase / alpha-amylase: treS (KP001_16040).
* Maltodextrin <=> Maltose. Maltodextrin + H2O <=> Maltose (R11262, EC 3.2.1.1). Catalysed by maltose alpha-D-glucosyltransferase / alpha-amylase: treS.
* Maltose <=> alpha,alpha-Trehalose (R01557, EC 5.4.99.16). Catalysed by maltose alpha-D-glucosyltransferase / alpha-amylase: treS.
* Maltose <=> D-Glucose. Amylose + n D-Glucose <=> n Maltose (R05196, EC 2.4.1.25). Catalysed by 4-alpha-glucanotransferase: malQ.
* Tetrahydrobiopterin <=> 7,8-Dihydrobiopterin. Tetrahydrobiopterin + NADP+ <=> 7,8-Dihydrobiopterin + NADPH + H+ (R11765, EC 1.5.1.3). Catalysed by dihydrofolate reductase: KP001_08665.
* O-Acetyl-L-serine <=> S-Sulfo-L-cysteine. O-Acetyl-L-serine + Thiosulfate <=> S-Sulfo-L-cysteine + Acetate (R03132, EC 2.5.1.144). Catalysed by S-sulfo-L-cysteine synthase (O-acetyl-L-serine-dependent): KP001_10680.
* Reduced FMN <=> Prenylated FMNH2. Dimethylallyl phosphate + Reduced FMN <=> Prenylated FMNH2 + Orthophosphate (R11225, EC 2.5.1.129). Catalysed by flavin prenyltransferase: KP001_15305.
* Molybdoenzyme molybdenum cofactor <=> Guanylyl molybdenum cofactor. Molybdoenzyme molybdenum cofactor + GTP <=> Guanylyl molybdenum cofactor + Diphosphate (R11581, EC 2.7.7.77). Catalysed by molybdopterin-guanine dinucleotide biosynthesis protein: KP001_10180.
* Propanoate <=> Propanoyl-CoA. ATP + Propanoate + CoA <=> AMP + Diphosphate + Propanoyl-CoA (R00925, EC 6.2.1.1). Catalysed by acetyl-CoA synthetase: KP001_20220.
* Propanoate <=> Propanoyl phosphate. ATP + Propanoate <=> ADP + Propanoyl phosphate (R01353, EC 2.7.2.1). Catalysed by acetate kinase: KP001_04865, KP001_14710.
* D-Tagatose 6-phosphate <=> D-Tagatose 1,6-bisphosphate. D-Tagatose 6-phosphate + ATP <=> D-Tagatose 1,6-bisphosphate + ADP (R03236, EC 2.7.1.11). Catalysed by 6-phosphofructokinase 1: pfkA; ATP-dependent phosphofructokinase / diphosphate-dependent phosphofructokinase: KP001_08765, KP001_09985.
* D-Tagatose 6-phosphate <=> D-Tagatose 1,6-bisphosphate. CTP + D-Tagatose 6-phosphate <=> CDP + D-Tagatose 1,6-bisphosphate (R03237, EC 2.7.1.11). Catalysed by 6-phosphofructokinase 1: pfkA.
* D-Tagatose 6-phosphate <=> D-Tagatose 1,6-bisphosphate. UTP + D-Tagatose 6-phosphate <=> UDP + D-Tagatose 1,6-bisphosphate (R03238, EC 2.7.1.11). Catalysed by 6-phosphofructokinase 1: pfkA.
* D-Tagatose 6-phosphate <=> D-Tagatose 1,6-bisphosphate. ITP + D-Tagatose 6-phosphate <=> IDP + D-Tagatose 1,6-bisphosphate (R03239, EC 2.7.1.11). Catalysed by 6-phosphofructokinase 1: pfkA.
* myo-Inositol 4-phosphate <=> myo-Inositol. myo-Inositol 4-phosphate + H2O <=> myo-Inositol + Orthophosphate (R01186, EC 3.1.3.25). Catalysed by myo-inositol-1(or 4)-monophosphatase: KP001_02575.
* Agmatine <=> N-Carbamoylputrescine. Agmatine + H2O <=> N-Carbamoylputrescine + Ammonia (R01416, EC 3.5.3.12). Catalysed by agmatine deiminase: KP001_06775.
* N-Carbamoylputrescine <=> Putrescine. N-Carbamoylputrescine + H2O <=> Putrescine + CO2 + Ammonia (R01152, EC 3.5.1.53). Catalysed by N-carbamoylputrescine amidase: KP001_06780.
* Putrescine <=> 4-Aminobutyraldehyde. Putrescine + 2-Oxoglutarate <=> 4-Aminobutyraldehyde + L-Glutamate (R01155, EC 2.6.1.82). Catalysed by putrescine aminotransferase: KP001_06085, KP001_06115.
* Agmatine <=> N1-[(S)-3-amino-3-carboxypropyl]agmatine. N1-[(S)-3-amino-3-carboxypropyl]agmatine + NADP+ + H2O <=> Agmatine + L-Aspartate 4-semialdehyde + NADPH + H+ (R13291, EC 1.5.1.55). Catalysed by carboxyaminopropylagmatine dehydrogenase: KP001_09400.
* N1-[(S)-3-amino-3-carboxypropyl]agmatine <=> N1-(3-Aminopropyl)agmatine. N1-[(S)-3-amino-3-carboxypropyl]agmatine <=> N1-(3-Aminopropyl)agmatine + CO2 (R13284, EC 4.1.1.127). Catalysed by carboxyaminopropylagmatine decarboxylase: nspC (KP001_09395).
* 5-Hydroxy-N-formylkynurenine <=> 5-Hydroxykynurenine. 5-Hydroxy-N-formylkynurenine + H2O <=> 5-Hydroxykynurenine + Formate (R04911, EC 3.5.1.9). Catalysed by arylformamidase: KP001_19085.
* 3,4-Dihydroxymandelaldehyde <=> 3,4-Dihydroxyphenylethyleneglycol. 3,4-Dihydroxyphenylethyleneglycol + NAD+ <=> 3,4-Dihydroxymandelaldehyde + NADH + H+ (R04880, EC 1.1.1.1). Catalysed by alcohol dehydrogenase: KP001_01175.
* Creatinine <=> Creatine. Creatinine + H2O <=> Creatine (R01884, EC 3.5.2.10). Catalysed by creatinine amidohydrolase: KP001_05505.
* L-Glutamate 5-semialdehyde <=> L-Glutamate. L-Glutamate 5-semialdehyde + NAD+ + H2O <=> L-Glutamate + NADH + H+ (R00245, EC 1.2.1.88). Catalysed by RHH-type transcriptional regulator, proline utilization regulon repressor / proline dehydrogenase / delta 1-pyrroline-5-carboxylate dehydrogenase: pruA.
* 3'-Phosphoadenylyl sulfate <=> Adenylyl sulfate. 3'-Phosphoadenylyl sulfate + H2O <=> Adenylyl sulfate + Orthophosphate (R00508, EC 3.1.3.7). Catalysed by bifunctional oligoribonuclease and PAP phosphatase NrnA: KP001_00950.
* UDP-L-arabinose <=> UDP-L-arabinofuranose (R09009, EC 5.4.99.9). Catalysed by UDP-galactopyranose mutase: glf.
* sn-Glycerol 3-phosphate <=> Glycerone phosphate. sn-Glycerol 3-phosphate + NAD+ <=> Glycerone phosphate + NADH + H+ (R00842, EC 1.1.1.94). Catalysed by glycerol-3-phosphate dehydrogenase (NAD(P)+): KP001_16690.
* sn-Glycerol 3-phosphate <=> Glycerone phosphate. sn-Glycerol 3-phosphate + NADP+ <=> Glycerone phosphate + NADPH + H+ (R00844, EC 1.1.1.94). Catalysed by glycerol-3-phosphate dehydrogenase (NAD(P)+): KP001_16690.
* sn-Glycerol 3-phosphate <=> Glycerol. ATP + Glycerol <=> ADP + sn-Glycerol 3-phosphate (R00847, EC 2.7.1.30). Catalysed by glycerol kinase: glpK (KP001_11800).
* sn-Glycerol 3-phosphate <=> Glycerone phosphate. sn-Glycerol 3-phosphate + FAD <=> Glycerone phosphate + FADH2 (R00848, EC 1.1.5.3). Catalysed by glycerol-3-phosphate dehydrogenase: KP001_11795.
* sn-Glycerol 3-phosphate <=> 1-Acyl-sn-glycerol 3-phosphate. Acyl phosphate + sn-Glycerol 3-phosphate <=> 1-Acyl-sn-glycerol 3-phosphate + Orthophosphate (R12241, EC 2.3.1.275). Catalysed by acyl phosphate:glycerol-3-phosphate acyltransferase: plsY (KP001_13345).
* 1,2-Diacyl-sn-glycerol <=> Phosphatidate. ATP + 1,2-Diacyl-sn-glycerol <=> ADP + Phosphatidate (R02240, EC 2.7.1.107). Catalysed by diacylglycerol kinase (ATP): KP001_21010.
* 1,2-Diacyl-sn-glycerol <=> 1,2-Diacyl-3-alpha-D-glucosyl-sn-glycerol. UDP-glucose + 1,2-Diacyl-sn-glycerol <=> UDP + 1,2-Diacyl-3-alpha-D-glucosyl-sn-glycerol (R10850, EC 2.4.1.337). Catalysed by 1,2-diacylglycerol 3-alpha-glucosyltransferase: KP001_03155.
* 4-Deoxy-L-threo-hex-4-enopyranuronate <=> 5-Dehydro-4-deoxy-D-glucuronate (R13196, EC 4.2.99.25). Catalysed by unsaturated pyranuronate lyase: KP001_11510.
* CDP-diacylglycerol <=> Phosphatidylglycerophosphate. CDP-diacylglycerol + sn-Glycerol 3-phosphate <=> CMP + Phosphatidylglycerophosphate (R01801, EC 2.7.8.5). Catalysed by CDP-diacylglycerol---glycerol-3-phosphate 3-phosphatidyltransferase: pgsA (KP001_03890).
* Phosphatidylglycerophosphate <=> Phosphatidylglycerol. Phosphatidylglycerophosphate + H2O <=> Phosphatidylglycerol + Orthophosphate (R02029, EC 3.1.3.27). Catalysed by phosphatidylglycerophosphatase A: KP001_18905.
* Cardiolipin <=> Phosphatidylglycerol. 2 Phosphatidylglycerol <=> Cardiolipin + Glycerol (R07390, EC 2.7.8.-). Catalysed by cardiolipin synthase A/B: KP001_08655, cls (KP001_19205).
* D-Glucose 6-phosphate <=> D-Glucose. ATP + D-Glucose <=> ADP + D-Glucose 6-phosphate (R00299, EC 2.7.1.2). Catalysed by glucokinase: glk; glucokinase: KP001_01040.
* D-Glucose 6-phosphate <=> D-Fructose 6-phosphate (R00771, EC 5.3.1.9). Catalysed by glucose-6-phosphate isomerase: KP001_19865.
* Cys-Gly <=> Glycine + L-Cysteine. Cys-Gly + H2O <=> L-Cysteine + Glycine (R00899, EC 3.4.11.1, 3.4.11.2, 3.4.13.-). Catalysed by leucyl aminopeptidase: KP001_08270; aminopeptidase N: pepN (KP001_15125); dipeptidase D: KP001_12040.
* R-S-Cysteinylglycine <=> S-Substituted L-cysteine. R-S-Cysteinylglycine + H2O <=> S-Substituted L-cysteine + Glycine (R04951, EC 3.4.11.1, 3.4.11.2, 3.4.13.-). Catalysed by leucyl aminopeptidase: KP001_08270; aminopeptidase N: pepN; dipeptidase D: KP001_12040.
* Nitroalkane <=> Nitrite. Ethylnitronate + Oxygen + Reduced FMN <=> Acetaldehyde + Nitrite + FMN + H2O (R00025, EC 1.13.12.16). Catalysed by nitronate monooxygenase: KP001_01140.
* L-Asparagine <=> L-Aspartate. ATP + L-Aspartate + L-Glutamine + H2O <=> AMP + Diphosphate + L-Asparagine + L-Glutamate (R00578, EC 6.3.5.4). Catalysed by asparagine synthase (glutamine-hydrolysing): asnB (KP001_18430), KP001_21280.
* ITP <=> IMP. ITP + H2O <=> IMP + Diphosphate (R00720, EC 3.6.1.66). Catalysed by XTP/dITP diphosphohydrolase: KP001_00215; nucleoside triphosphate diphosphatase: mazG.
* ITP <=> IDP. ATP + IDP <=> ADP + ITP (R00722, EC 2.7.4.6). Catalysed by nucleoside-diphosphate kinase: ndk.
* Ethanol <=> Acetaldehyde. Ethanol + NADP+ <=> Acetaldehyde + NADPH + H+ (R00746, EC 1.1.1.2). Catalysed by alcohol dehydrogenase (NADP+): KP001_14295.
* Ethanol <=> Acetaldehyde. Ethanol + NAD+ <=> Acetaldehyde + NADH + H+ (R00754, EC 1.1.1.1). Catalysed by alcohol dehydrogenase: KP001_01175.
* Dolichyl phosphate D-mannose <=> GDP-mannose + Dolichyl phosphate. GDP-mannose + Dolichyl phosphate <=> GDP + Dolichyl phosphate D-mannose (R01009, EC 2.4.1.83). Catalysed by dolichol-phosphate mannosyltransferase: KP001_00810.
* ADP-ribose <=> D-Ribose 5-phosphate. ADP-ribose + H2O <=> AMP + D-Ribose 5-phosphate (R01054, EC 3.6.1.13, 3.6.1.-). Catalysed by ADP-ribose diphosphatase: KP001_19070.
* Butanoylphosphate <=> Butanoyl-CoA. Butanoyl-CoA + Orthophosphate <=> CoA + Butanoylphosphate (R01174, EC 2.3.1.19). Catalysed by phosphate butyryltransferase: KP001_01815, KP001_10610.
* O-Acetyl-L-homoserine <=> L-Homocysteine. O-Acetyl-L-homoserine + Hydrogen sulfide <=> L-Homocysteine + Acetate (R01287, EC 2.5.1.49). Catalysed by O-acetylhomoserine (thiol)-lyase: KP001_06350, KP001_11305, KP001_21085.
* Acyl-[acyl-carrier protein] <=> trans-2,3-Dehydroacyl-[acyl-carrier protein]. Acyl-[acyl-carrier protein] + NADP+ <=> trans-2,3-Dehydroacyl-[acyl-carrier protein] + NADPH + H+ (R01404, EC 1.3.1.10). Catalysed by enoyl-[acyl-carrier protein] reductase I: KP001_08740.
* Cob(I)alamin <=> Cobamide coenzyme. ATP + Cob(I)alamin <=> Triphosphate + Cobamide coenzyme (R01492, EC 2.5.1.17). Catalysed by cob(I)alamin adenosyltransferase: KP001_00595, cobO.
* Deoxycytidine <=> dCMP. dCMP + H2O <=> Deoxycytidine + Orthophosphate (R01664, EC 3.1.3.5). Catalysed by 5'/3'-nucleotidase: surE.
* Butanoylphosphate <=> Butanoic acid. ATP + Butanoic acid <=> ADP + Butanoylphosphate (R01688, EC 2.7.2.7). Catalysed by butyrate kinase: buk (KP001_01795), buk (KP001_10615).
* (R)-S-Lactoylglutathione <=> (R)-Lactate. (R)-S-Lactoylglutathione + H2O <=> Glutathione + (R)-Lactate (R01736, EC 3.1.2.6). Catalysed by hydroxyacylglutathione hydrolase: KP001_03345.
* O-Acetyl-L-homoserine <=> L-Homoserine. Acetyl-CoA + L-Homoserine <=> CoA + O-Acetyl-L-homoserine (R01776, EC 2.3.1.31). Catalysed by homoserine O-acetyltransferase/O-succinyltransferase: KP001_14705.
* O-Acetyl-L-homoserine <=> L-Homocysteine. O-Acetyl-L-homoserine + Thiosulfate + Thioredoxin + H+ <=> L-Homocysteine + Sulfite + Thioredoxin disulfide + Acetate (R02026). Catalysed by cystathionine gamma-synthase: KP001_02225; O-acetylhomoserine (thiol)-lyase: KP001_06350, KP001_11305, KP001_21085.
* Nicotinamide-beta-riboside <=> Nicotinamide D-ribonucleotide. Nicotinamide D-ribonucleotide + H2O <=> Nicotinamide-beta-riboside + Orthophosphate (R02323, EC 3.1.3.5). Catalysed by 5'/3'-nucleotidase: surE.
* Nicotinamide D-ribonucleotide <=> NAD+. NAD+ + H2O <=> AMP + Nicotinamide D-ribonucleotide (R00103, EC 3.6.1.22, 3.6.1.9). Catalysed by NAD+ diphosphatase: nudC; nucleoside triphosphate diphosphatase: mazG.
* Nicotinamide D-ribonucleotide <=> NAD+. ATP + Nicotinamide D-ribonucleotide <=> Diphosphate + NAD+ (R00137, EC 2.7.7.18). Catalysed by nicotinate-nucleotide adenylyltransferase: nadD.
* Deoxyuridine <=> dUMP. dUMP + H2O <=> Deoxyuridine + Orthophosphate (R02102, EC 3.1.3.5). Catalysed by 5'/3'-nucleotidase: surE.
* beta-D-Fructose 6-phosphate <=> alpha-D-Glucose 6-phosphate. alpha-D-Glucose 6-phosphate <=> beta-D-Fructose 6-phosphate (R02740, EC 5.3.1.9). Catalysed by glucose-6-phosphate isomerase: KP001_19865.
* 3-Oxoacyl-[acyl-carrier protein] <=> (3R)-3-Hydroxyacyl-[acyl-carrier protein]. (3R)-3-Hydroxyacyl-[acyl-carrier protein] + NADP+ <=> 3-Oxoacyl-[acyl-carrier protein] + NADPH + H+ (R02767, EC 1.1.1.100). Catalysed by 3-oxoacyl-[acyl-carrier protein] reductase: fabG.
* (3R)-3-Hydroxyacyl-[acyl-carrier protein] <=> trans-2,3-Dehydroacyl-[acyl-carrier protein]. (3R)-3-Hydroxyacyl-[acyl-carrier protein] <=> trans-2,3-Dehydroacyl-[acyl-carrier protein] + H2O (R10208, EC 4.2.1.59). Catalysed by 3-hydroxyacyl-[acyl-carrier-protein] dehydratase: fabZ.
* UDP-N-acetylmuramoyl-L-alanine <=> UDP-N-acetylmuramoyl-L-alanyl-D-glutamate. ATP + UDP-N-acetylmuramoyl-L-alanine + D-Glutamate <=> ADP + Orthophosphate + UDP-N-acetylmuramoyl-L-alanyl-D-glutamate (R02783, EC 6.3.2.9). Catalysed by UDP-N-acetylmuramoylalanine--D-glutamate ligase: murD (KP001_13825).
* UDP-N-acetylmuramoyl-L-alanyl-gamma-D-glutamyl-L-lysine <=> UDPMurNAc(oyl-L-Ala-D-gamma-Glu-L-Lys-D-Ala-D-Ala). ATP + UDP-N-acetylmuramoyl-L-alanyl-gamma-D-glutamyl-L-lysine + D-Alanyl-D-alanine <=> ADP + Orthophosphate + UDPMurNAc(oyl-L-Ala-D-gamma-Glu-L-Lys-D-Ala-D-Ala) (R04573, EC 6.3.2.10). Catalysed by UDP-N-acetylmuramoyl-tripeptide--D-alanyl-D-alanine ligase: KP001_13835.
* UDPMurNAc(oyl-L-Ala-D-gamma-Glu-L-Lys-D-Ala-D-Ala) <=> MurAc(oyl-L-Ala-D-gamma-Glu-L-Lys-D-Ala-D-Ala)-diphospho-undecaprenol. UDPMurNAc(oyl-L-Ala-D-gamma-Glu-L-Lys-D-Ala-D-Ala) + di-trans,poly-cis-Undecaprenyl phosphate <=> UMP + MurAc(oyl-L-Ala-D-gamma-Glu-L-Lys-D-Ala-D-Ala)-diphospho-undecaprenol (R05629, EC 2.7.8.13). Catalysed by phospho-N-acetylmuramoyl-pentapeptide-transferase: mraY.
* MurAc(oyl-L-Ala-D-gamma-Glu-L-Lys-D-Ala-D-Ala)-diphospho-undecaprenol <=> Undecaprenyl-diphospho-N-acetylmuramoyl-(N-acetylglucosamine)-L-alanyl-gamma-D-glutamyl-L-lysyl-D-alanyl-D-alanine. MurAc(oyl-L-Ala-D-gamma-Glu-L-Lys-D-Ala-D-Ala)-diphospho-undecaprenol + UDP-N-acetyl-alpha-D-glucosamine <=> Undecaprenyl-diphospho-N-acetylmuramoyl-(N-acetylglucosamine)-L-alanyl-gamma-D-glutamyl-L-lysyl-D-alanyl-D-alanine + UDP (R05662, EC 2.4.1.227). Catalysed by UDP-N-acetylglucosamine--N-acetylmuramyl-(pentapeptide) pyrophosphoryl-undecaprenol N-acetylglucosamine transferase: murG.
* XTP <=> Xanthosine 5'-phosphate. XTP + H2O <=> Xanthosine 5'-phosphate + Diphosphate (R02720, EC 3.6.1.66). Catalysed by XTP/dITP diphosphohydrolase: KP001_00215.
* Pantetheine <=> Pantetheine 4'-phosphate. ATP + Pantetheine <=> ADP + Pantetheine 4'-phosphate (R02971, EC 2.7.1.33). Catalysed by type III pantothenate kinase: KP001_04655.
* UDP-N-acetylmuramoyl-L-alanine <=> UDP-N-acetylmuramate. ATP + UDP-N-acetylmuramate + L-Alanine <=> ADP + Orthophosphate + UDP-N-acetylmuramoyl-L-alanine (R03193, EC 6.3.2.8). Catalysed by UDP-N-acetylmuramate--alanine ligase: murC (KP001_13810).
* O-Acetyl-L-homoserine <=> L-Cystathionine. O-Acetyl-L-homoserine + L-Cysteine <=> L-Cystathionine + Acetate (R03217, EC 2.5.1.48). Catalysed by cystathionine gamma-synthase: KP001_02225.
* 2',3'-Cyclic AMP <=> 3'-AMP. 2',3'-Cyclic AMP + H2O <=> 3'-AMP (R03537, EC 3.1.4.16). Catalysed by 2',3'-cyclic-nucleotide 2'-phosphodiesterase: KP001_20835.
* 3'-AMP <=> Adenosine. 3'-AMP + H2O <=> Adenosine + Orthophosphate (R01562, EC 3.1.3.6). Catalysed by 5'/3'-nucleotidase: surE.
* 2',3'-Cyclic UMP <=> 3'-UMP. 2',3'-Cyclic UMP + H2O <=> 3'-UMP (R03538, EC 3.1.4.16). Catalysed by 2',3'-cyclic-nucleotide 2'-phosphodiesterase: KP001_20835.
* 3'-UMP <=> Uridine. 3'-UMP + H2O <=> Uridine + Orthophosphate (R01877, EC 3.1.3.6). Catalysed by 5'/3'-nucleotidase: surE.
* Butanal <=> 1-Butanol. Butanal + NADH + H+ <=> 1-Butanol + NAD+ (R03544, EC 1.1.1.-). Catalysed by butanol dehydrogenase: KP001_07065.
* Butanal <=> 1-Butanol. Butanal + NADPH + H+ <=> 1-Butanol + NADP+ (R03545, EC 1.1.1.-). Catalysed by butanol dehydrogenase: KP001_07065.
* Carbamate <=> Carbamoyl phosphate. ATP + Carbamate <=> ADP + Carbamoyl phosphate (R01395, EC 2.7.2.2, 6.3.5.5). Catalysed by carbamate kinase: arcC; carbamoyl-phosphate synthase large subunit: carB; carbamoyl-phosphate synthase small subunit: carA.
* D-Allose 6-phosphate <=> D-Allulose 6-phosphate (R09030, EC 5.3.1.6). Catalysed by ribose 5-phosphate isomerase B: rpiB.
* Hydrogen selenide <=> Selenophosphoric acid. ATP + Hydrogen selenide + H2O <=> AMP + Selenophosphoric acid + Orthophosphate (R03595, EC 2.7.9.3). Catalysed by selenide, water dikinase: selD (KP001_19585).
* Selenophosphoric acid <=> L-Selenocysteinyl-tRNA(Sec). L-Seryl-tRNA(Sec) + Selenophosphoric acid <=> L-Selenocysteinyl-tRNA(Sec) + Orthophosphate (R08219, EC 2.9.1.1). Catalysed by L-seryl-tRNA(Ser) seleniumtransferase: selA (KP001_18095).
* Glutaminyl-tRNA <=> L-Glutamine. ATP + L-Glutamine + tRNA(Gln) <=> AMP + Diphosphate + Glutaminyl-tRNA (R03652, EC 6.1.1.18). Catalysed by glutaminyl-tRNA synthetase: KP001_18080.
* Glutaminyl-tRNA <=> L-Glutamyl-tRNA(Gln). Glutaminyl-tRNA + L-Glutamate + Orthophosphate + ADP <=> L-Glutamyl-tRNA(Gln) + L-Glutamine + ATP + H2O (R03905, EC 6.3.5.7). Catalysed by aspartyl-tRNA(Asn)/glutamyl-tRNA(Gln) amidotransferase subunit A: gatA (KP001_18810); aspartyl-tRNA(Asn)/glutamyl-tRNA(Gln) amidotransferase subunit B: gatB (KP001_18805); aspartyl-tRNA(Asn)/glutamyl-tRNA(Gln) amidotransferase subunit C: gatC (KP001_18815).
* 2',3'-Cyclic CMP <=> 3'-CMP. 2',3'-Cyclic CMP + H2O <=> 3'-CMP (R03929, EC 3.1.4.16). Catalysed by 2',3'-cyclic-nucleotide 2'-phosphodiesterase: KP001_20835.
* 3'-CMP <=> Cytidine. 3'-CMP + H2O <=> Cytidine + Orthophosphate (R02370, EC 3.1.3.6). Catalysed by 5'/3'-nucleotidase: surE.
* 2-Hydroxyglutarate <=> 2-Hydroxyglutaryl-CoA. Acetyl-CoA + 2-Hydroxyglutarate <=> Acetate + 2-Hydroxyglutaryl-CoA (R04000, EC 2.8.3.12). Catalysed by glutaconate CoA-transferase, subunit A: KP001_01570; glutaconate CoA-transferase, subunit B: KP001_01575.
* 2-Methylbut-2-enoyl-CoA <=> (S)-2-Methylbutanoyl-CoA. (S)-2-Methylbutanoyl-CoA + Acceptor <=> 2-Methylbut-2-enoyl-CoA + Reduced acceptor (R03172, EC 1.3.8.1). Catalysed by butyryl-CoA dehydrogenase: KP001_01545, KP001_01565.
* L-Selenocysteine <=> L-Selenocystathionine. O-Phosphorylhomoserine + L-Selenocysteine <=> L-Selenocystathionine + Orthophosphate (R04944, EC 2.5.1.48). Catalysed by cystathionine gamma-synthase: KP001_02225.
* L-Selenocystathionine <=> Selenohomocysteine. L-Selenocystathionine + H2O <=> Selenohomocysteine + Ammonia + Pyruvate (R04941, EC 4.4.1.13). Catalysed by cysteine-S-conjugate beta-lyase: KP001_05170, KP001_05175; cysteine-S-conjugate beta-lyase: KP001_16405.
* Selenohomocysteine <=> L-Selenomethionine. Selenohomocysteine + 5-Methyltetrahydropteroyltri-L-glutamate <=> L-Selenomethionine + Tetrahydropteroyltri-L-glutamate (R09365, EC 2.1.1.13, 2.1.1.14). Catalysed by 5-methyltetrahydrofolate--homocysteine methyltransferase: KP001_15080; 5-methyltetrahydropteroyltriglutamate--homocysteine methyltransferase: metE; methionine synthase / methylenetetrahydrofolate reductase (NADH): KP001_13145.
* L-Selenomethionine <=> Selenomethionyl-tRNA(Met). ATP + L-Selenomethionine + tRNA(Met) <=> AMP + Diphosphate + Selenomethionyl-tRNA(Met) (R04773, EC 6.1.1.10). Catalysed by methionyl-tRNA synthetase: metG (KP001_10945).
* L-Selenocysteine <=> L-Selenocystathionine. O-Succinyl-L-homoserine + L-Selenocysteine <=> L-Selenocystathionine + Succinate (R04946, EC 2.5.1.48). Catalysed by cystathionine gamma-synthase: KP001_02225.
* 2',3'-Cyclic GMP <=> Guanosine 3'-phosphate. 2',3'-Cyclic GMP + H2O <=> Guanosine 3'-phosphate (R05135, EC 3.1.4.16). Catalysed by 2',3'-cyclic-nucleotide 2'-phosphodiesterase: KP001_20835.
* Guanosine 3'-phosphate <=> Guanosine. Guanosine 3'-phosphate + H2O <=> Guanosine + Orthophosphate (R02148, EC 3.1.3.6). Catalysed by 5'/3'-nucleotidase: surE.
* trans-3-Chloroallyl aldehyde <=> trans-3-Chloro-2-propene-1-ol. trans-3-Chloro-2-propene-1-ol + NAD+ <=> trans-3-Chloroallyl aldehyde + NADH + H+ (R05233, EC 1.1.1.1). Catalysed by alcohol dehydrogenase: KP001_01175.
* cis-3-Chloroallyl aldehyde <=> cis-3-Chloro-2-propene-1-ol. cis-3-Chloro-2-propene-1-ol + NAD+ <=> cis-3-Chloroallyl aldehyde + NADH + H+ (R05234, EC 1.1.1.1). Catalysed by alcohol dehydrogenase: KP001_01175.
* L-Allothreonine <=> Glycine. L-Allothreonine <=> Glycine + Acetaldehyde (R06171, EC 4.1.2.48). Catalysed by threonine aldolase: KP001_04070, ltaE.
* (S)-2-Aminobutanoate <=> 2-Oxobutanoate. (S)-2-Aminobutanoate + 2-Oxoglutarate <=> 2-Oxobutanoate + L-Glutamate (R10991, EC 2.6.1.42). Catalysed by branched-chain amino acid aminotransferase: KP001_13360.
* H. pylori KDO2-lipid IVA <=> Stearoyl-KDO2-lipid IVA. Octadecanoyl-[acyl-carrier protein] + H. pylori KDO2-lipid IVA <=> Stearoyl-KDO2-lipid IVA + Acyl-carrier protein (R12193, EC 2.3.1.-). Catalysed by Kdo2-lipid IVA lauroyltransferase/acyltransferase: KP001_08875, KP001_20200.
* Acyl-[acyl-carrier protein] <=> Acyl phosphate. Acyl-[acyl-carrier protein] + Orthophosphate <=> Acyl phosphate + Acyl-carrier protein (R12240, EC 2.3.1.274). Catalysed by phosphate acyltransferase: plsX (KP001_10395).
* Acyl-[acyl-carrier protein] + Malonyl-[acyl-carrier protein] <=> 3-Oxoacyl-[acyl-carrier protein] + CO2 + Acyl-carrier protein (R02768, EC 2.3.1.179). Catalysed by 3-oxoacyl-[acyl-carrier-protein] synthase II: fabF.
* Magnesium protoporphyrin monomethyl ester + S-Adenosyl-L-methionine + H2O <=> 13(1)-Hydroxy-magnesium-protoporphyrin IX 13-monomethyl ester + 5'-Deoxyadenosine + L-Methionine (R06268, EC 1.21.98.3). Catalysed by anaerobic magnesium-protoporphyrin IX monomethyl ester cyclase: KP001_19470, KP001_19475, KP001_19550.
* 13(1)-Hydroxy-magnesium-protoporphyrin IX 13-monomethyl ester + S-Adenosyl-L-methionine <=> 13(1)-Oxo-magnesium-protoporphyrin IX 13-monomethyl ester + 5'-Deoxyadenosine + L-Methionine (R06269, EC 1.21.98.3). Catalysed by anaerobic magnesium-protoporphyrin IX monomethyl ester cyclase: KP001_19470, KP001_19475, KP001_19550.
* 13(1)-Oxo-magnesium-protoporphyrin IX 13-monomethyl ester + S-Adenosyl-L-methionine <=> Divinylprotochlorophyllide + 5'-Deoxyadenosine + L-Methionine (R06270, EC 1.21.98.3). Catalysed by anaerobic magnesium-protoporphyrin IX monomethyl ester cyclase: KP001_19470, KP001_19475, KP001_19550.

Other genes on the map:
* KP001_00640: cbb3-type cytochrome c oxidase subunit I [K00404; EC 7.1.1.9]
* KP001_16120: cbb3-type cytochrome c oxidase subunit I [K00404; EC 7.1.1.9]
* KP001_00635: cbb3-type cytochrome c oxidase subunit II [K00405]
* KP001_16125: cbb3-type cytochrome c oxidase subunit II [K00405]
* KP001_00625: c-type cytochrome [K00406]
* KP001_21310: cytochrome bc complex cytochrome b subunit [K00412]
* atpB (KP001_17340): F0F1 ATP synthase subunit A [K02108]
* KP001_17215: hypothetical protein [K02109]
* KP001_17220: ATP synthase F0 subunit B [K02109]
* atpE (KP001_17335): ATP synthase F0 subunit C [K02110]
* atpA (KP001_17230): F0F1 ATP synthase subunit alpha [K02111; EC 7.1.2.2, 7.2.2.1]
* atpD (KP001_17240): F0F1 ATP synthase subunit beta [K02112; EC 7.1.2.2, 7.2.2.1]
* KP001_17225: F0F1 ATP synthase subunit delta [K02113]
* KP001_17245: F0F1 ATP synthase subunit epsilon [K02114]
* atpG (KP001_17235): ATP synthase F1 subunit gamma [K02115]
* ctaD (KP001_16505): cytochrome c oxidase subunit I [K02274; EC 7.1.1.9]
* coxB (KP001_16490): cytochrome c oxidase subunit II [K02275; EC 7.1.1.9]
* KP001_16500: cytochrome c oxidase subunit 3 family protein [K02276; EC 7.1.1.9]
* KP001_16495: cytochrome C oxidase subunit IV family protein [K02277; EC 7.1.1.9]
* KP001_13845: transpeptidase family protein [K03587; EC 3.4.16.4]
* KP001_15590: PBP1A family penicillin-binding protein [K05366; EC 2.4.99.28, 3.4.16.4]
* mrdA (KP001_06720): penicillin-binding protein 2 [K05515; EC 3.4.16.4]
* KP001_20900: D-alanyl-D-alanine carboxypeptidase [K07258; EC 3.4.16.4]
* KP001_02905: c-type cytochrome [K08906]
* KP001_05370: c-type cytochrome [K08906]
* KP001_14520: c-type cytochrome [K08906]
* KP001_19330: PBP1A family penicillin-binding protein [K21464; EC 2.4.99.28, 3.4.16.4]

Modules complete in this genome:
* Lysine biosynthesis, DAP aminotransferase pathway, aspartate => lysine (M00527)
* Cysteine biosynthesis, serine => cysteine (M00021)
* Shikimate pathway, phosphoenolpyruvate + erythrose-4P => chorismate (M00022)
* Tryptophan biosynthesis, chorismate => tryptophan (M00023)
* Ornithine biosynthesis, glutamate => ornithine (M00028)
* Adenine ribonucleotide biosynthesis, IMP => ADP,ATP (M00049)
* Guanine ribonucleotide biosynthesis, IMP => GDP,GTP (M00050)
* Pyrimidine ribonucleotide biosynthesis, UMP => UDP/UTP,CDP/CTP (M00052)
* beta-Oxidation, acyl-CoA synthesis (M00086)
* CMP-KDO biosynthesis, ribulose-5P => CMP-KDO (M00063)
* NADH:quinone oxidoreductase, prokaryotes (M00144)
* Citrate cycle, first carbon oxidation, oxaloacetate => 2-oxoglutarate (M00010)
* Citrate cycle, second carbon oxidation, 2-oxoglutarate => oxaloacetate (M00011)
* Glycolysis, core module involving three-carbon compounds (M00002)
* Gluconeogenesis, oxaloacetate => fructose-6P (M00003)
* PRPP biosynthesis, ribose-5P => PRPP (M00005)
* Glycolysis (Embden-Meyerhof pathway), glucose => pyruvate (M00001)
* NAD biosynthesis, aspartate => quinolinate => NAD (M00115)
* Pentose phosphate pathway, non-oxidative phase, fructose-6P => ribose-5P (M00007)
* Citrate cycle (TCA cycle, Krebs cycle) (M00009)
* Proline biosynthesis, glutamate => proline (M00015)
* Methionine biosynthesis, aspartate => homoserine => methionine (M00017)
* Coenzyme A biosynthesis, pantothenate => CoA (M00120)
* Cobalamin biosynthesis, cobyrinate a,c-diamide => cobalamin (M00122)
* Benzoyl-CoA degradation, benzoyl-CoA => 3-hydroxypimeloyl-CoA (M00541)
* Cytochrome c oxidase, prokaryotes (M00155)
* Glycine cleavage system (M00621)
* UDP-Gal biosynthesis, Gal => UDP-Gal (M00554)
* Trehalose biosynthesis, D-glucose-1P => trehalose (M00565)
* Pimeloyl-ACP biosynthesis, BioC-BioH pathway, malonyl-ACP => pimeloyl-ACP (M00572)
* F-type ATPase, prokaryotes and chloroplasts (M00157)
* Phosphate acetyltransferase-acetate kinase pathway, acetyl-CoA => acetate (M00579)
* Leucine biosynthesis, 2-oxoisovalerate => 2-oxoisocaproate (M00432)
* Fatty acid biosynthesis, initiation (M00082)
* Fatty acid biosynthesis, elongation (M00083)
* CAM (Crassulacean acid metabolism), dark (M00168)
* Pyruvate oxidation, pyruvate => acetyl-CoA (M00307)
* Phosphatidylethanolamine (PE) biosynthesis, PA => PS => PE (M00093)
* CAM (Crassulacean acid metabolism), light (M00169)
* Nitrogen fixation, nitrogen => ammonia (M00175)
* Arginine biosynthesis, ornithine => arginine (M00844)
* Siroheme biosynthesis, glutamyl-tRNA => siroheme (M00846)
* dTDP-L-Rha biosynthesis, Glc-1P => dTDP-L-Rha (M00793)
* Glycogen biosynthesis, glucose-1P => glycogen/starch (M00854)
* Lipoic acid biosynthesis, plants and bacteria, octanoyl-ACP => dihydrolipoyl-E2/H (M00881)
* Proline degradation, proline => glutamate (M00970)
* Menaquinone biosynthesis, futalosine pathway (M00930)
* GDP-L-Fuc biosynthesis, GDP-Man => GDP-L-Fuc (M01016)
* UDP-GlcA/GalA biosynthesis, UDP-Glc => UDP-GlcA => UDP-GalA (M00999)
* GDP-D-Rha4N biosynthesis, Fru-6P => GDP-D-Rha4N (M01006)
* UDP-Galf biosynthesis, UDP-Glc => UDP-Galf (M01004)
* GDP-Man biosynthesis, Fru-6P => GDP-Man (M01000)

Related pathways:
* Glycolysis / Gluconeogenesis; Citrate cycle (TCA cycle); Pentose phosphate pathway; Pentose and glucuronate interconversions; Fructose and mannose metabolism; Galactose metabolism; Ascorbate and aldarate metabolism; Fatty acid biosynthesis; Fatty acid degradation; Ubiquinone and other terpenoid-quinone biosynthesis; Oxidative phosphorylation; Arginine biosynthesis; Purine metabolism; Pyrimidine metabolism; Alanine, aspartate and glutamate metabolism; Glycine, serine and threonine metabolism; Monobactam biosynthesis; Cysteine and methionine metabolism; Valine, leucine and isoleucine degradation; Valine, leucine and isoleucine biosynthesis; Lysine biosynthesis; Lysine degradation; Arginine and proline metabolism; Carbapenem biosynthesis; Prodigiosin biosynthesis; Histidine metabolism; Tyrosine metabolism; Phenylalanine metabolism; Benzoate degradation; Tryptophan metabolism; Phenylalanine, tyrosine and tryptophan biosynthesis; Novobiocin biosynthesis; beta-Alanine metabolism; Taurine and hypotaurine metabolism; Selenocompound metabolism; D-Amino acid metabolism; Glutathione metabolism; Starch and sucrose metabolism; Other types of O-glycan biosynthesis; Mannose type O-glycan biosynthesis; Amino sugar and nucleotide sugar metabolism; Streptomycin biosynthesis; Polyketide sugar unit biosynthesis; Acarbose and validamycin biosynthesis; Lipopolysaccharide biosynthesis; O-Antigen nucleotide sugar biosynthesis; O-Antigen repeat unit biosynthesis; Exopolysaccharide biosynthesis; Peptidoglycan biosynthesis; Teichoic acid biosynthesis; Glycerolipid metabolism; Inositol phosphate metabolism; Glycerophospholipid metabolism; alpha-Linolenic acid metabolism; Sphingolipid metabolism; Pyruvate metabolism; Toluene degradation; Chloroalkane and chloroalkene degradation; Naphthalene degradation; Aminobenzoate degradation; Glyoxylate and dicarboxylate metabolism; Nitrotoluene degradation; Propanoate metabolism; Butanoate metabolism; C5-Branched dibasic acid metabolism; One carbon pool by folate; Methane metabolism; Carbon fixation by Calvin cycle; Other carbon fixation pathways; Thiamine metabolism; Riboflavin metabolism; Vitamin B6 metabolism; Nicotinate and nicotinamide metabolism; Pantothenate and CoA biosynthesis; Biotin metabolism; Lipoic acid metabolism; Folate biosynthesis; Porphyrin metabolism; Terpenoid backbone biosynthesis; Pinene, camphor and geraniol degradation; Sesquiterpenoid and triterpenoid biosynthesis; Nitrogen metabolism; Sulfur metabolism; Biosynthesis of various plant secondary metabolites; Biosynthesis of vancomycin group antibiotics
